Cardiolipin Biosynthesis CL(12:0/i-15:0/a-17:0/23:0) (SMP0620941)

Organism: Rattus norvegicus
Category: Metabolite Pathway / Metabolic
Propagated by homology from SMP0194014

Description:
Cardiolipin (CL) is an important component of the inner mitochondrial membrane where it constitutes about 20% of the total lipid composition. It is essential for the optimal function of numerous enzymes that are involved in mitochondrial energy metabolism (Wikipedia). Cardiolipin biosynthesis occurs mainly in the mitochondria, but there also exists an alternative synthesis route for CDP-diacylglycerol that takes place in the endoplasmic reticulum. This second route may supplement this pathway. All membrane-localized enzymes are coloured dark green in the image. First, dihydroxyacetone phosphate (or glycerone phosphate) from glycolysis is used by the cytosolic enzyme glycerol-3-phosphate dehydrogenase [NAD(+)] to synthesize sn-glycerol 3-phosphate. Second, the mitochondrial outer membrane enzyme glycerol-3-phosphate acyltransferase esterifies an acyl-group to the sn-1 position of sn-glycerol 3-phosphate to form 1-acyl-sn-glycerol 3-phosphate (lysophosphatidic acid or LPA). Third, the enzyme 1-acyl-sn-glycerol-3-phosphate acyltransferase converts LPA into phosphatidic acid (PA or 1,2-diacyl-sn-glycerol 3-phosphate) by esterifying an acyl-group to the sn-2 position of the glycerol backbone. PA is then transferred to the inner mitochondrial membrane to continue cardiolipin synthesis. Fourth, magnesium-dependent phosphatidate cytidylyltransferase catalyzes the conversion of PA into CDP-diacylglycerol. Fifth, CDP-diacylglycerol--glycerol-3-phosphate 3-phosphatidyltransferase synthesizes phosphatidylglycerophosphate (PGP). Sixth, phosphatidylglycerophosphatase and protein-tyrosine phosphatase dephosphorylates PGP to form phosphatidylglycerol (PG). Last, cardiolipin synthase catalyzes the synthesis of cardiolipin by transferring a phosphatidyl group from a second CDP-diacylglycerol to PG. It requires a divalent metal cation cofactor.

References:
PMID 15057822, PMID 22673903, PMID 15489334, PMID 15632090